Transport [c, g] in Saccharomyces cerevisiae S288C
Subsystem of The Consensus Genome-Scale Metabolic Model of Yeast (hongzhonglu/digital_cell_course), a genome-scale metabolic model of Saccharomyces cerevisiae S288C. It holds 12 reactions and 1 gene.

1. GDP transport
   GDP [Golgi] ⇌ GDP [cytoplasm]

2. H+ diffusion
   H+ [cytoplasm] ⇌ H+ [Golgi]

3. water diffusion
   H2O [cytoplasm] ⇌ H2O [Golgi]

4. ceramide transport
   ceramide backbone [Golgi] → ceramide backbone [cytoplasm]
   Note: pseudo-reaction part of the SLIMEr formalism (PR #112); units in mg/gDWh

5. inositol phosphomannosylinositol phosphoceramide transport
   inositol phosphomannosylinositol phosphoceramide backbone [Golgi] → inositol phosphomannosylinositol phosphoceramide backbone [cytoplasm]
   Note: pseudo-reaction part of the SLIMEr formalism (PR #112); units in mg/gDWh

6. inositol-P-ceramide transport
   inositol-P-ceramide backbone [Golgi] → inositol-P-ceramide backbone [cytoplasm]
   Note: pseudo-reaction part of the SLIMEr formalism (PR #112); units in mg/gDWh

7. mannosylinositol phosphorylceramide transport
   mannosylinositol phosphorylceramide backbone [Golgi] → mannosylinositol phosphorylceramide backbone [cytoplasm]
   Note: pseudo-reaction part of the SLIMEr formalism (PR #112); units in mg/gDWh

8. Calcium-transporting ATPase 2 (EC 3.6.3.8) (Golgi Ca(2+)-ATPase)
   H2O [Golgi] + Ca(2+) [cytoplasm] + ATP [Golgi] → H+ [Golgi] + phosphate [Golgi] + Ca(2+) [Golgi] + ADP [Golgi]
   Genes: PMR1 [YGL167C]
   Note: added after new annotation (PR #142)

9. phosphate transport
   phosphate [cytoplasm] ⇌ phosphate [Golgi]
   Note: added after Gapfilling (PR #185); rhea:32823; unknown transporter

10. UDP transport
   UDP [cytoplasm] ⇌ UDP [Golgi]
   Note: added after Gapfilling (PR #185); unknown transporter

11. UMP transport
   UMP [cytoplasm] ⇌ UMP [Golgi]
   Note: added after Gapfilling (PR #185); rhea:27926; unknown transporter

12. UDP-N-acetyl-alpha-D-glucosamine transport
   UDP-N-acetyl-alpha-D-glucosamine [cytoplasm] ⇌ UDP-N-acetyl-alpha-D-glucosamine [Golgi]
   Note: added after Gapfilling (PR #185); seed:rxn09342; unknown transporter